Lactobacillus plantarum strain Nizo2814 (Tjmoutinho/Lactobacillus): Aminobenzoate degradation
Organism: Lactiplantibacillus plantarum
3 reactions and 2 genes.
The model file names no subsystems; reactions are grouped by the subsystem or pathway that their identifiers have in BiGG, VMH, KEGG or MetaCyc, so a group may be only a fragment of its pathway.

1. Acylamide aminohydrolase (rxn03869_c), EC 3.5.1.4
   H2O + Benzamide => NH3 + Benzoate  (cytosol)
   Genes: 1590_._216_._peg_._319

2. rxn03721 (rxn03721_c), EC 3.1.8.1
   H2O + DNTP <=> H+ + PNP + DETP  (cytosol)
   Genes: 1590_._216_._peg_._1684

3. rxn03837 (rxn03837_c), EC 3.1.8.1
   H2O + Paraoxon <=> H+ + PNP + Diethylphosphoric acid  (cytosol)
   Genes: 1590_._216_._peg_._1684

Genes: 1590_._216_._peg_._319, 1590_._216_._peg_._1684